One subsystem of iNV706 (Fxe/biomodels), a genome-scale metabolic model of an organism or community that the file does not name: 7 reactions and 5 genes.
The model file names no subsystems; reactions are grouped by the subsystem or pathway that their identifiers have in BiGG, VMH, KEGG or MetaCyc, so a group may be only a fragment of its pathway.

- Sn-Glycero-3-phospho-1-inositol + H2O => Glycerol 3-phosphate + H+ + Myo-Inositol in the cytosol. Glycerophosphodiester phosphodiesterase (Glycerophosphoinositol) (EC 3.1.4.46), encoded by (EF0779) or (EF1904) or (EF2163).
- Glycerol 3-phosphate + O2 => Dihydroxyacetone phosphate + Hydrogen peroxide in the cytosol. glycerol 3-phosphate oxidase (EC 1.1.3.21), encoded by EF1928.
- Glycerol 3-phosphate + NAD+ <=> Dihydroxyacetone phosphate + H+ + NADH in the cytosol. glycerol-3-phosphate dehydrogenase (NAD) (EC 1.1.1.94), encoded by EF1747.
- Glycerophosphoglycerol + H2O => Glycerol + Glycerol 3-phosphate + H+ in the cytosol. Glycerophosphodiester phosphodiesterase (Glycerophosphoglycerol) (EC 3.1.4.46), encoded by (EF0779) or (EF1904) or (EF2163).
- Glycerophosphoserine + H2O => Glycerol 3-phosphate + H+ + L-Serine in the cytosol. Glycerophosphodiester phosphodiesterase (Glycerophosphoserine) (EC 3.1.4.46), encoded by (EF0779) or (EF1904) or (EF2163).
- Sn-Glycero-3-phosphoethanolamine + H2O => Ethanolamine + Glycerol 3-phosphate + H+ in the cytosol. Glycerophosphodiester phosphodiesterase (Glycerophosphoethanolamine) (EC 3.1.4.46), encoded by (EF0779) or (EF1904) or (EF2163).
- Sn-Glycero-3-phosphocholine + H2O => Choline + Glycerol 3-phosphate + H+ in the cytosol. Glycerophosphodiester phosphodiesterase (sn-Glycero-3-phosphocholine) (EC 3.1.4.46), encoded by (EF0779) or (EF1904) or (EF2163).

Subsystem: Glycerophospholipid metabolism